One subsystem of AGORA2 Escherichia coli 2862600, a genome-scale metabolic model of Escherichia coli 2862600, version 2.01: 40 reactions and 40 genes.

reaction | equation | compartment | EC | gene rule | PMID
R07384 | CMP + 2 H+ + Plasmenylethanolamine <-> 1-Alkenyl-2-acylglycerol + CDP-ethanolamine(1-) | cytosol | - | EC2862600_RS01615 or WP_000964131.1 | -
Ethanolamine ammonia-lyase | Ethanolamine -> Acetaldehyde + Ammonium | cytosol | 4.3.1.7 | (EC2862600_RS14180 or WP_000769961.1) or (EC2862600_RS14175 or WP_000372364.1) or (EC2862600_RS07350 or WP_000423742.1) | -
Ethanolamine phosphorylase | Ethanolamine + phosphate -> (2-Aminoethyl)phosphonate + Hydrogen peroxide | cytosol | 4.99.1.- | EC2862600_RS19770 | -
glucosamine-1-phosphate N-acetyltransferase | Acetyl-CoA + D-Glucosamine 1-phosphate -> N-Acetyl-D-glucosamine 1-phosphate + CoA + H+ | cytosol | 2.3.1.157 | 1116024.3.4323_5_4.peg | -
glutamine synthetase (uaaAgld) | ATP + Ammonium + Undecaprenyl-diphospho-N-acetylmuramoyl-(N-acetylglucosamine)-L-alanyl-D-glutamyl-L-lysyl-D-alanyl-D-alanine -> ADP + H+ + phosphate + Undecaprenyl-diphospho-N-acetylmuramoyl-(N-acetylglucosamine)-L-alanyl-D-glutaminyl-L-lysyl-D-alanyl-D-alanine | cytosol | 6.3.1.2 | EC2862600_RS22590 | -
3-hydroxybutyryl-CoA dehydrogenase | 3-hydroxyadipyl-CoA + NAD+ -> 2 H+ + NADH + 3-Oxoadipyl-CoA | cytosol | 1.1.1.157 | - | -
Hexadecanoyl(palmitoyl)-glycerol-3-phosphate O-acyltransferase | Glycerol 3-phosphate + fa6coa,Iso-C16:0 CoA Isohexadecanoyl-CoA <-> 1-hexadecanoyl-sn-glycerol 3-phosphate + CoA | cytosol | - | (WP_001272796.1 or EC2862600_RS23450) or (EC2862600_RS18455 and EC2862600_RS07140) | -
phosphoglucosamine mutase | D-Glucosamine 1-phosphate <-> D-Glucosamine 6-phosphate | cytosol | 5.4.2.10 | 1116024.3.3769_3.peg | -
Stearoyl-glycerol-3-phosphate O-acyltransferase | Glycerol 3-phosphate + Stearoyl-CoA (n-C18:0CoA) -> 1-octadecanoyl-sn-glycerol 3-phosphate + CoA | cytosol | - | (EC2862600_RS23450 or WP_001272796.1) or (EC2862600_RS07140 and EC2862600_RS18455) | -
Tetradecanoyl-CoA(myristoyl)-glycerol-3-phosphate O-acyltransferase | Glycerol 3-phosphate + Tetradecanoyl-CoA (n-C14:0CoA) <-> 1-tetradecanoyl-sn-glycerol 3-phosphate + CoA | cytosol | - | (WP_001272796.1 or EC2862600_RS23450) or (EC2862600_RS18455 and EC2862600_RS07140) | -
dTDP-4-amino-4,6-dideoxy-D-glucose transaminase | dTDP-4-dehydro-6-deoxy-alpha-D-glucose(2-) + L-glutamate -> 2-Oxoglutarate + dTDP-4-amino-4,6-dideoxy-D-galactose | cytosol | 2.6.1.59 | EC2862600_RS22190 | -
dTDP-4-amino-4,6-dideoxy-D-glucose acetyltransferase | Acetyl-CoA + dTDP-4-amino-4,6-dideoxy-D-galactose -> CoA + dTDP-4-acetamido-4,6-dideoxy-D-galactose + H+ | cytosol | 2.3.1.210 | EC2862600_RS22185 | -
DTDP-4-Dehydrorhamnose 3, 5-Epimerase | dTDP-4-dehydro-6-deoxy-alpha-D-glucose(2-) -> dTDP-4-dehydro-6-deoxy-L-mannose(2-) | cytosol | 5.1.3.13 | WP_001100810.1 or EC2862600_RS12100 | -
myristoyl-lipoteichoic acid synthesis (n=24), linked, N-acetylglucosamine substituted | Myristoyllipoteichoic acid (n=24), linked, unsubstituted + 24 UDP-N-acetyl-alpha-D-glucosamine(2-) <-> 24 H+ + Myristoyllipoteichoic acid (n=24), linked, N-acetyl-D-glucosamine + 24 UDP | cytosol | 2.7.8.- | EC2862600_RS22155 | -
palmitoyl-lipoteichoic acid synthesis (n=24), linked, N-acetylglucosamine substituted | Palmitoyllipoteichoic acid (n=24), linked, unsubstituted + 24 UDP-N-acetyl-alpha-D-glucosamine(2-) <-> 24 H+ + Palmitoyllipoteichoic acid (n=24), linked, N-acetyl-D-glucosamine + 24 UDP | cytosol | 2.7.8.- | EC2862600_RS22155 | -
stearoyl-lipoteichoic acid synthesis (n=24), linked, N-acetylglucosamine substituted | Stearoyllipoteichoic acid (n=24), linked, unsubstituted + 24 UDP-N-acetyl-alpha-D-glucosamine(2-) <-> 24 H+ + Stearoyllipoteichoic acid (n=24), linked, N-acetyl-D-glucosamine + 24 UDP | cytosol | 2.7.8.- | EC2862600_RS22155 | -
anteisopentadecanoyl-lipoteichoic acid synthesis (n=24), linked, N-acetylglucosamine substituted | Anteisopentadecanoyllipoteichoic acid (n=24), linked, unsubstituted + 24 UDP-N-acetyl-alpha-D-glucosamine(2-) <-> Anteisopentadecanoyllipoteichoic acid (n=24), linked, N-acetyl-D-glucosamine + 24 H+ + 24 UDP | cytosol | 2.7.8.- | EC2862600_RS22155 | -
anteisoheptadecanoyl-lipoteichoic acid synthesis (n=24), linked, N-acetylglucosamine substituted | Anteisoheptadecanoyllipoteichoic acid (n=24), linked, unsubstituted + 24 UDP-N-acetyl-alpha-D-glucosamine(2-) <-> Anteisoheptadecanoyllipoteichoic acid (n=24), linked, N-acetyl-D-glucosamine + 24 H+ + 24 UDP | cytosol | 2.7.8.- | EC2862600_RS22155 | -
isotetradecanoyl-lipoteichoic acid synthesis (n=24), linked, N-acetylglucosamine substituted | Isotetradecanoyllipoteichoic acid (n=24), linked, unsubstituted + 24 UDP-N-acetyl-alpha-D-glucosamine(2-) <-> 24 H+ + Isotetradecanoyllipoteichoic acid (n=24), linked, N-acetyl-D-glucosamine + 24 UDP | cytosol | 2.7.8.- | EC2862600_RS22155 | -
isopentadecanoyl-lipoteichoic acid synthesis (n=24), linked, N-acetylglucosamine substituted | Isopentadecanoyllipoteichoic acid (n=24), linked, unsubstituted + 24 UDP-N-acetyl-alpha-D-glucosamine(2-) <-> 24 H+ + Isopentadecanoyllipoteichoic acid (n=24), linked, N-acetyl-D-glucosamine + 24 UDP | cytosol | 2.7.8.- | EC2862600_RS22155 | -
isohexadecanoyl-lipoteichoic acid synthesis (n=24), linked, N-acetylglucosamine substituted | Isohexadecanoyllipoteichoic acid (n=24), linked, unsubstituted + 24 UDP-N-acetyl-alpha-D-glucosamine(2-) <-> 24 H+ + Isohexadecanoyllipoteichoic acid (n=24), linked, N-acetyl-D-glucosamine + 24 UDP | cytosol | 2.7.8.- | EC2862600_RS22155 | -
isoheptadecanoyl-lipoteichoic acid synthesis (n=24), linked, N-acetylglucosamine substituted | Isoheptadecanoyllipoteichoic acid (n=24), linked, unsubstituted + 24 UDP-N-acetyl-alpha-D-glucosamine(2-) <-> 24 H+ + Isoheptadecanoyllipoteichoic acid (n=24), linked, N-acetyl-D-glucosamine + 24 UDP | cytosol | 2.7.8.- | EC2862600_RS22155 | -
teichuronic acid n=45 unlinked GalNAc-GlcA repeated | 45 UDP-N-acetyl-D-galactosamine(2-) + 45 UDP-D-glucuronate <-> 45 H+ + teichuronic acid (GlcA + GalNac, 45 repeating unit) + 45 UDP + 45 UMP | cytosol | - | unknown gene and EC2862600_RS12095 and unknown genes | -
UDP-N-acetylenolpyruvoylglucosamine reductase | H+ + NADPH + UDP-N-acetyl-3-O-(1-carboxyvinyl)-D-glucosamine -> NADP+ + UDP-N-acetylmuramate | cytosol | 1.1.1.158 | EC2862600_RS19600 or WP_001016666.1 | -
UDP-N-acetylmuramoyl-L-alanine synthetase | L-alanine + ATP + UDP-N-acetylmuramate -> ADP + H+ + phosphate + UDP-N-acetylmuramoyl-L-alanine | cytosol | 6.3.2.8 | EC2862600_RS01635 or (WP_001400106.1 or WP_000919231.1) | -
UDP-N-acetylmuramoyl-L-alanyl-D-glutamate synthetase | ATP + D-Glutamate + UDP-N-acetylmuramoyl-L-alanine -> ADP + H+ + phosphate + UDP-N-acetylmuramoyl-L-alanyl-D-glutamate | cytosol | 6.3.2.9 | EC2862600_RS01620 | -
UDP-N-acetylmuramoyl-L-alanyl-D-glutamate:L-lysine ligase | ATP + L-lysine + UDP-N-acetylmuramoyl-L-alanyl-D-glutamate <-> ADP + H+ + phosphate + UDP-N-acetylmuramoyl-L-alanyl-alpha-D-glutamyl-L-lysine | cytosol | - | WP_001426031.1 or EC2862600_RS16650 | -
UDP-N-acetylmuramoyl-L-alanyl-D-glutamyl-meso-2,6-diaminopimelate synthetase | meso-2,6-Diaminoheptanedioate + ATP + UDP-N-acetylmuramoyl-L-alanyl-D-glutamate -> ADP + H+ + phosphate + UDP-N-acetylmuramoyl-L-alanyl-D-gamma-glutamyl-meso-2,6-diaminopimelate | cytosol | 6.3.2.13 | EC2862600_RS01605 | -
UDP-N-acetylmuramoyl-L-alanyl-D-glutamyl-meso-2,6-diaminopimeloyl-D-alanyl-D-alanine synthetase | D-Alanyl-D-alanine + ATP + UDP-N-acetylmuramoyl-L-alanyl-D-gamma-glutamyl-meso-2,6-diaminopimelate -> ADP + H+ + phosphate + UDP-N-acetylmuramoyl-L-alanyl-D-glutamyl-meso-2,6-diaminopimeloyl-D-alanyl-D-alanine | cytosol | 6.3.2.15 | - | -
phospho-N-acetylmuramoyl-pentapeptide-transferase (meso-2,6-diaminopimelate) | Undecaprenyl phosphate + UDP-N-acetylmuramoyl-L-alanyl-D-glutamyl-meso-2,6-diaminopimeloyl-D-alanyl-D-alanine -> Undecaprenyl-diphospho-N-acetylmuramoyl-L-alanyl-D-glutamyl-meso-2,6-diaminopimeloyl-D-alanyl-D-alanine + UMP | cytosol | 2.7.8.13 | EC2862600_RS01615 or WP_000964131.1 | -
UDP-N-acetylglucosamine-N-acetylmuramyl-(pentapeptide)pyrophosphoryl-undecaprenol N-acetylglucosamine transferase | UDP-N-acetyl-alpha-D-glucosamine(2-) + Undecaprenyl-diphospho-N-acetylmuramoyl-L-alanyl-D-glutamyl-meso-2,6-diaminopimeloyl-D-alanyl-D-alanine -> H+ + Undecaprenyl-diphospho-N-acetylmuramoyl-(N-acetylglucosamine)-L-ala-D-glu-meso-2,6-diaminopimeloyl-D-ala-D-ala + UDP | cytosol | 2.4.1.227 | WP_001511413.1 or EC2862600_RS01630 | -
glutamine synthetase (uaagmda) | ATP + Ammonium + Undecaprenyl-diphospho-N-acetylmuramoyl-(N-acetylglucosamine)-L-ala-D-glu-meso-2,6-diaminopimeloyl-D-ala-D-ala -> ADP + H+ + phosphate + Undecaprenyl-diphospho-N-acetylmuramoyl-(N-acetylglucosamine)-L-alanyl-D-glutaminyl-meso-2,6-diaminopimeloyl-D-alanyl-D-alanine | cytosol | 6.3.1.2 | EC2862600_RS22590 | -
Peptidoglycan subunit synthesis | Peptidoglycan polymer (n-1 subunits) + H+ + Undecaprenyl-diphospho-N-acetylmuramoyl-(N-acetylglucosamine)-L-ala-D-glu-meso-2,6-diaminopimeloyl-D-ala-D-ala -> Peptidoglycan polymer (n subunits) + CO2 + Undecaprenyl diphosphate | cytosol | - | EC2862600_RS19915 or EC2862600_RS01955 | -
undecaprenyl-diphosphatase | H2O + Undecaprenyl diphosphate -> H+ + phosphate + Undecaprenyl phosphate | cytosol | 3.6.1.27 | EC2862600_RS18445 or WP_001295291.1 or WP_001281927.1 | -
UDP-N-acetylglucosamine:undecaprenylphosphate N-acetylglucosamine -1-phosphate transferase | UDP-N-acetyl-alpha-D-glucosamine(2-) + Undecaprenyl phosphate -> UMP + Undecaprenyl diphospho N-acetyl-glucosamine | cytosol | 2.7.8.33 | EC2862600_RS22155 | -
phospho-N-acetylmuramoyl-pentapeptide-transferase (gamma-glutamate) | UDP-N-acetylmuramoyl-L-alanyl-gamma-D-glutamyl-L-lysyl-D-alanyl-D-alanine + Undecaprenyl phosphate -> Undecaprenyl-diphospho-N-acetylmuramoyl-L-alanyl-gamma-D-glutamyl-L-lysyl-D-alanyl-D-alanine + UMP | cytosol | 2.7.8.13 | WP_000964131.1 or EC2862600_RS01615 | -
UDP-N-acetylglucosamine-N-acetylmuramyl-(pentapeptide)pyrophosphoryl-undecaprenol N-acetylglucosamine transferase | Undecaprenyl-diphospho-N-acetylmuramoyl-L-alanyl-gamma-D-glutamyl-L-lysyl-D-alanyl-D-alanine + UDP-N-acetyl-alpha-D-glucosamine(2-) -> H+ + Undecaprenyl-diphospho-N-acetylmuramoyl-(N-acetylglucosamine)-L-alanyl-gamma-D-glutamyl-L-lysyl-D-alanyl-D-alanine + UDP | cytosol | 2.4.1.227 | EC2862600_RS01630 or WP_001511413.1 | -
glutamine synthetase (uaaGgla) | ATP + Ammonium + Undecaprenyl-diphospho-N-acetylmuramoyl-(N-acetylglucosamine)-L-alanyl-gamma-D-glutamyl-L-lysyl-D-alanyl-D-alanine -> ADP + H+ + phosphate + Undecaprenyl-diphospho-N-acetylmuramoyl-(N-acetylglucosamine)-L-alanyl-D-isoglutaminyl-L-lysyl-D-alanyl-D-alanine | cytosol | 6.3.1.2 | EC2862600_RS22590 | -
Undecaprenyl diphosphate synthase | Farnesyl diphosphate + 8 Isopentenyl diphosphate -> 8 Diphosphate + Undecaprenyl diphosphate | cytosol | 2.5.1.31 | EC2862600_RS02075 | -
URFGTT | 2-Octaprenyl-6-methoxy-1,4-benzoquinone + S-Adenosyl-L-methionine -> 2-Octaprenyl-3-methyl-6-methoxy-1,4-benzoquinone + S-Adenosyl-L-homocysteine + H+ | cytosol | 2.1.1.- | 1116024.3.4421_13.peg | -

Subsystem: Cell wall biosynthesis